Anaplerotic Reactions in an organism or community that the file does not name
Subsystem of E. coli iJR904 (bioasp/meneco-pp), a genome-scale metabolic model of an organism or community that the file does not name. It holds 4 reactions.
The model file names no subsystems; reactions are grouped by the subsystem or pathway that their identifiers have in BiGG, VMH, KEGG or MetaCyc, so a group may be only a fragment of its pathway.

1. Malate synthase (MALS), EC 2.3.3.9
   Acetyl-CoA + Glyoxylate + H2O -> H+ + mal-L + CoA  (cytosol)

2. Malic enzyme (NADP) (ME2), EC 1.1.1.40
   mal-L + NADP+ -> Pyruvate + CO2 + NADPH  (cytosol)

3. Inorganic diphosphatase (PPA), EC 3.6.1.1
   H2O + Diphosphate -> H+ + 2 Phosphate  (cytosol)

4. Phosphoenolpyruvate carboxylase (PPC), EC 4.1.1.31
   CO2 + H2O + Phosphoenolpyruvate -> H+ + Phosphate + Oxaloacetate  (cytosol)